KBase model GCF_000007765.1, a genome-scale metabolic model of Coxiella burnetii RSA 493: subsystems with one or two reactions
The model file names no subsystems; reactions are grouped by the subsystem or pathway that their identifiers have in BiGG, VMH, KEGG or MetaCyc, so a group may be only a fragment of its pathway.

- ATP + D-Lyxulose <=> ADP + H+ + D-Xylulose5-phosphate in the cytosol. ATP:D-xylulose 5-phosphotransferase (EC 2.7.1.17), encoded by xylB.
- UTP + Glucose-1-phosphate <=> PPi + UDP-glucose in the cytosol. UTP:alpha-D-glucose-1-phosphate uridylyltransferase (EC 2.7.7.9), encoded by galU.
Subsystem: Pentose and glucuronate interconversions

- Glycerol-3-phosphate + Ubiquinone-8 => Glycerone-phosphate + Ubiquinol-8 in the cytosol. sn-glycerol 3-phosphate:ubiquinone-8 oxidoreductase (EC 1.1.5.3, 1.1.99.5), encoded by glpD.
- Glycerol-3-phosphate + 2-Demethylmenaquinone 8 => Glycerone-phosphate + 2-Demethylmenaquinol 8 in the cytosol. anaerobic glycerol-3-phosphate dehydrogenase (EC 1.1.5.3, 1.1.99.5), encoded by glpD.
Subsystem: glycerol-3-phosphate to cytochrome bo oxidase electron transfer

- D-Arabinose5-phosphate <=> D-Ribulose5-phosphate in the cytosol. D-arabinose-5-phosphate aldose-ketose-isomerase (EC 5.3.1.13), encoded by CBU_0750.
Subsystem: superpathway of (Kdo)2-lipid A biosynthesis

- H2O + PPi => 2 Phosphate + H+ in the cytosol. diphosphate phosphohydrolase (EC 3.6.1.1), encoded by ppa.
Subsystem: (aminomethyl)phosphonate degradation

- L-Serine + Homocysteine <=> H2O + Cystathionine in the cytosol. L-Serine hydro-lyase (adding homocysteine) (EC 4.2.1.22), encoded by CBU_2024.
Subsystem: Methionine Metabolism

- Acetyl-CoA + Spermidine => CoA + H+ + N1-Acetylspermidine in the cytosol. Spermidine acetyltransferase (EC 2.3.1.57), encoded by speG.
Subsystem: spermine and spermidine degradation I

- H2O [cytosol] => H2O [extracellular space]. H2Ot5, no gene assigned.
Subsystem: Transport, Vacuolar

- H2O + Inositol 1-phosphate => Phosphate + L-Inositol in the cytosol. 1D-myo-Inositol 1-phosphate phosphohydrolase (EC 3.1.3.25), encoded by suhB.
- H2O + Inositol 4-phosphate => Phosphate + L-Inositol in the cytosol. 1D-myo-Inositol 4-phosphate phosphohydrolase (EC 3.1.3.25), encoded by suhB.
Subsystem: Inositol phosphate metabolism

- S-Dihydroorotate + Menaquinone 8 => Orotate + Menaquinol 8 in the cytosol. dihydroorotic acid (menaquinone-8) (EC 1.3.3.1), encoded by pyrD.
Subsystem: Purine and Pyrimidine Biosynthesis

- Isopentenyldiphosphate + all-trans-Hexaprenyl diphosphate => PPi + H+ + all-trans-Heptaprenyl diphosphate in the cytosol. trans-hexaprenyltranstransferase (EC 2.5.1.-, 2.5.1.30), encoded by ispB.
Subsystem: Teichoic acid biosynthesis

- Glycerol-3-phosphate + strcoa => CoA + 1-octadecanoyl-sn-glycerol 3-phosphate in the cytosol. acyl-CoA:sn-glycerol-3-phosphate 1-O-acyltransferase (EC 2.3.1.15), encoded by CBU_1239 and plsX.
Subsystem: superpathway of phospholipid biosynthesis I (bacteria)

- Sedoheptulose 1,7-bisphosphate <=> Glycerone-phosphate + D-Erythrose4-phosphate in the cytosol. Sedoheptulose 1,7-bisphosphate D-glyceraldehyde-3-phosphate-lyase (EC 4.1.2.-, 4.1.2.13), encoded by fbaA.
- D-fructose-6-phosphate + Glyceraldehyde3-phosphate <=> D-Xylulose5-phosphate + D-Erythrose4-phosphate in the cytosol. D-Fructose 6-phosphate:D-glyceraldehyde-3-phosphate glycolaldehyde transferase (EC 2.2.1.1), encoded by tkt.
Subsystem: Carbon fixation in photosynthetic organisms

- D-Glucose [extracellular space] + H+ [extracellular space] <=> D-Glucose [cytosol] + H+ [cytosol]. D-glucose transport in via proton symport, encoded by CBU_0265.
Subsystem: 1,3-propanediol biosynthesis (engineered)

- ATP + D-Tagatose 6-phosphate <=> ADP + H+ + D-Tagatose 1,6-biphosphate in the cytosol. ATP:D-tagatose-6-phosphate 1-phosphotransferase (EC 2.7.1.11, 2.7.1.144, 2.7.1.56), encoded by pfkA and CBU_1273.
- UDP-glucose <=> UDP-galactose in the cytosol. UDPglucose 4-epimerase (EC 5.1.3.2), encoded by CBU_0676 and CBU_1837 and CBU_0829 and CBU_0677.
Subsystem: Galactose metabolism

- HCN + H2S2O3 <=> H+ + Sulfite + Thiocyanate in the cytosol. thiosulfate:cyanide sulfurtranserase (EC 2.8.1.1), encoded by glpE.
- NH3 + H+ + 2-Oxobutyrate + H2S => H2O + Homocysteine in the cytosol. L-homocysteine hydrogen-sulfide-lyase (deaminating; 2-oxobutanoate-forming) (EC 4.4.1.2), no gene assigned.
Subsystem: Sulfur metabolism

- 2 H+ + 2 O2- => O2 + H2O2 in the cytosol. Superoxide:superoxide oxidoreductase (EC 1.15.1.1), encoded by sodB or sodC.
Subsystem: superoxide radicals degradation

- H2O + GTP => Formate + H+ + 7,8-Dihydroneopterin 3'-triphosphate in the cytosol. GTP 7,8-8,9-dihydrolase (EC 3.5.4.16), encoded by folE.
- 1-4-Dihydroxy-2-naphthoate + Farnesylfarnesylgeraniol => CO2 + PPi + 2-Demethylmenaquinol 8 in the cytosol. 1,4-dihydroxy-2-naphthoate octaprenyltransferase (EC 2.5.1.74), no gene assigned.
Subsystem: superpathway of chorismate metabolism

- H+ + H2CO3 <=> H2O + CO2 in the cytosol. carbonate hydro-lyase (carbon-dioxide-forming) (EC 4.2.1.1), encoded by CBU_0139.
Subsystem: Nitrogen metabolism

- Fumarate + Menaquinol 8 <=> Succinate + Menaquinone 8 in the cytosol. fumarate reductase (EC 1.3.99.1), encoded by sdhA or (sdhC and sdhD) or (sdhA and sdhB).
- Fumarate + 2-Demethylmenaquinol 8 <=> Succinate + 2-Demethylmenaquinone 8 in the cytosol. fumarate reductase (EC 1.3.99.1), encoded by sdhA or (sdhC and sdhD) or (sdhA and sdhB).
Subsystem: Citric Acid Cycle

- NADH [cytosol] + 4.5 H+ [cytosol] + Ubiquinone-8 [cytosol] <=> NAD [cytosol] + 3.5 H+ [extracellular space] + Ubiquinol-8 [cytosol]. NADH dehydrogenase (ubiquinone-8 & 3.5 protons) (EC 1.6.5.3), encoded by nuoG and nuoA and nuoH and nuoJ and nuoD and nuoB and nuoK and nuoM and nuoL and nuoI and nuoN and nuoC and nuoF and nuoE.
Subsystem: Oxidoreduction of electron transfer metabolites

- Isopentenyldiphosphate + Farnesyldiphosphate => PPi + H+ + trans,trans,cis-Geranylgeranyl diphosphate in the cytosol. Farnesyl diphosphate:Isopentenyl diphosphate farnesyl cistransferase (EC 2.5.1.-), encoded by uppS.
Subsystem: rubber biosynthesis

- 3 H+ + kdo2-lipid a + ADP-L-glycero-D-manno-heptose => ADP + heptosyl-kdo2-lipidA in the cytosol. heptosyltransferase I (LPS core synthesis) (EC 2.4.-.-), no gene assigned.
- ADP-L-glycero-D-manno-heptose + heptosyl-kdo2-lipidA <=> ADP + heptosyl-heptosyl-kdo2-lipidA in the cytosol. heptosyltransferase II (LPS core synthesis) (EC 2.-.-.-), encoded by rfaF and CBU_2004.
Subsystem: Lipid A-core biosynthesis (E. coli K-12)

- H2O + NAD + L-Isoleucine <=> NADH + NH3 + H+ + 3MOP in the cytosol. L-Isoleucine:NAD+ oxidoreductase(deaminating) (EC 1.4.1.9), encoded by CBU_0641.
Subsystem: Valine, leucine and isoleucine biosynthesis

- NAD + 4 H+ + (3S)-3-Hydroxyadipyl-CoA <=> NADH + 3-Oxoadipyl-CoA in the cytosol. (S)-3-hydroxyacyl-CoA:NAD+ oxidoreductase (EC 1.1.1.157, 1.1.1.35), encoded by yfcX.
- L-Glutamate + Phenylpyruvate => 2-Oxoglutarate + L-Phenylalanine in the cytosol. L-Phenylalanine:2-oxoglutarate aminotransferase (EC 2.6.1.1, 2.6.1.5, 2.6.1.57), no gene assigned.
Subsystem: Phenylalanine metabolism

- ADP [cytosol] + Phosphate [cytosol] + 4 H+ [extracellular space] <=> H2O [cytosol] + ATP [cytosol] + 3 H+ [cytosol]. F(1)-ATPase (EC 3.6.3.14, 7.1.2.2), encoded by atpI and atpC and atpD and atpA and atpG and atpH.
Subsystem: ATP biosynthesis

- L-Alanine <=> D-Alanine in the cytosol. alanine racemase (EC 5.1.1.1), encoded by alr.
- ATP + 2 D-Alanine => ADP + Phosphate + H+ + Ala-Ala in the cytosol. D-AlanineD-Alanine ligase (ADP-forming) (EC 6.3.2.4), no gene assigned.
Subsystem: D-Alanine metabolism

- ATP + CoA + Acetoacetate => PPi + AMP + H+ + Acetoacetyl-CoA in the cytosol. Acetoacetate:CoA ligase (AMP-forming) (EC 6.2.1.16), encoded by CBU_0324.
Subsystem: Butanoate metabolism

- NAD + CoA + ACTN <=> NADH + Acetyl-CoA + H+ + Acetaldehyde in the cytosol. acetyl-CoA:acetoin O-acetyltransferase (EC 2.3.1.190), encoded by CBU_0686 and CBU_0692 and CBU_0693.
Subsystem: acetoin degradation

- Isopentenyldiphosphate + Geranylgeranyl diphosphate => PPi + H+ + pendp in the cytosol. geranylgeranyl-diphosphate:isopentenyl-diphosphate transtransferase (EC 2.5.1.81), encoded by ispB.
Subsystem: ophiobolin F biosynthesis

- UDP-N-acetylglucosamine + Undecaprenylphosphate <=> UMP + Undecaprenyl diphospho N-acetyl-glucosamine in the cytosol. UDP-N-acetyl-D-glucosamine:undecaprenyl-phosphate N-acetyl-D-glucosamine phosphotransferase (EC 2.7.8.33), encoded by rfe.
Subsystem: enterobacterial common antigen biosynthesis

- Succinate + Ubiquinone-8 <=> Fumarate + Ubiquinol-8 in the cytosol. fumarate reductase complex (i.e. FRD, involved in anaerobic respiration, repressed in aerobic respiration) (EC 1.3.5.1, 1.3.99.1), encoded by sdhA or (sdhC and sdhD) or (sdhA and sdhB).
Subsystem: aerobic respiration I (cytochrome c)

- Isopentenyldiphosphate + pendp => PPi + H+ + all-trans-Hexaprenyl diphosphate in the cytosol. PPTT (EC 2.5.1.-, 2.5.1.33), encoded by ispB.
Subsystem: Quinone Biosynthesis

- ATP + Glycerol <=> ADP + H+ + Glycerol-3-phosphate in the cytosol. ATP:glycerol 3-phosphotransferase (EC 2.7.1.30), encoded by gplK.
Subsystem: Glycerolipid metabolism

- ATP + CoA + ocdca => PPi + AMP + H+ + strcoa in the cytosol. acyl-coenzyme A ligase (EC 6.2.1.3), encoded by CBU_0324.
- ATP + CoA + Myristic acid => PPi + AMP + H+ + Myristoyl-CoA in the cytosol. acyl-coenzyme A ligase (EC 6.2.1.3), encoded by CBU_0324.
Subsystem: long-chain fatty acid activation

- HMG-CoA <=> Acetyl-CoA + Acetoacetate in the cytosol. (S)-3-hydroxy-3-methylglutaryl-CoA acetoacetate-lyase (acetyl-CoA-forming) (EC 4.1.3.4), encoded by leuA.
Subsystem: Synthesis and degradation of ketone bodies

- NAD + 3-Hydroxyisobutyrate <=> NADH + H+ + 3-Oxo-2-methylpropanoate in the cytosol. 3-Hydroxy-2-methylpropanoate:NAD+ oxidoreductase (EC 1.1.1.31), encoded by mmsB or yfcX.
Subsystem: Valine, leucine, and isoleucine metabolism

- Fumarate + FADH2 => FAD + Succinate + H+ in the cytosol. Succinate:(acceptor) oxidoreductase (EC 1.3.99.1), encoded by sdhC or sdhD or (sdhA and sdhB).
Subsystem: Carbon fixation pathways in prokaryotes

- H2O + TRHL <=> 2 D-Glucose in the cytosol. alpha,alpha-Trehalose glucohydrolase (EC 3.2.1.28), encoded by CBU_1346.
Subsystem: Starch and sucrose metabolism

- NAD + CoA + 2-Oxoglutarate <=> NADH + CO2 + Succinyl-CoA in the cytosol. 2-Oxoglutarate dehydrogenase complex (EC 1.2.1.M9, 1.2.4.2, 1.8.1.4), encoded by sucA or sucB.
Subsystem: superpathway of cytosolic glycolysis (plants), pyruvate dehydrogenase and TCA cycle

- AMP + Triphosphate <=> ADP + PPi in the cytosol. adenylate kinase (Inorganic triphosphate), encoded by adk.
Subsystem: Nucleotide Metabolism

- S-Dihydroorotate + Ubiquinone-8 => Orotate + Ubiquinol-8 in the cytosol. (S)-dihydroorotate:quinone oxidoreductase (EC 1.3.3.1, 1.3.5.2), encoded by pyrD.
Subsystem: superpathway of histidine, purine, and pyrimidine biosynthesis

- ATP + Sedoheptulose7-phosphate <=> ADP + H+ + Sedoheptulose 1,7-bisphosphate in the cytosol. ATP:Sedoheptulose 7-phosphate 1-phosphotransferase (EC 2.7.1.11), encoded by pfkA and CBU_1273.
Subsystem: sedoheptulose bisphosphate bypass

- ATP + CoA + Propionate <=> PPi + AMP + H+ + Propionyl-CoA in the cytosol. Propanoate:CoA ligase (AMP-forming) (EC 6.2.1.1, 6.2.1.17), encoded by CBU_0766.
Subsystem: beta-alanine biosynthesis II

- ATP + CoA + octadecenoate => PPi + AMP + Octadecenoyl-CoA in the cytosol. fatty-acid--CoA ligase (octadecenoate), encoded by CBU_0324.
Subsystem: Fatty acid activation

- 12 NADPH + Acetyl-CoA + 17 H+ + 6 Malonyl-CoA => 5 H2O + 12 NADP + 7 CoA + 6 CO2 + Myristic acid in the cytosol. b-ketoacyl synthetase (n-C14:0), no gene assigned.
Subsystem: Lipids

- Ca2+ [extracellular space] + H+ [cytosol] => Ca2+ [cytosol] + H+ [extracellular space]. calcium transport in/out via proton antiporter (EC 2.A.19.-.-), no gene assigned.
Subsystem: Transport, extracellular

- K+ [extracellular space] => K+ [cytosol]. Potassium uptake (EC 1.A.1.-.-), no gene assigned.
Subsystem: Transport, Outer Membrane Porin

- 16 NADPH + 15 H+ + Acetoacetyl-ACP + 7 Malonyl-acyl-carrierprotein- => 8 H2O + 16 NADP + 7 CO2 + 7 ACP + Octadecanoyl-ACP in the cytosol. Fatty acid biosynthesis (n-C18:0), no gene assigned.
Subsystem: Fatty acid synthesis

- NADPH + NH3 + 2 H+ + tetrahydrodipicolinate => NADP + meso-2,6-Diaminopimelate in the cytosol. diaminopimelate dehydrogenase, no gene assigned.
Subsystem: Threonine and Lysine Metabolism

- Pyruvate + L-Aspartate4-semialdehyde => 2 H2O + H+ + Dihydrodipicolinate in the cytosol. L-Aspartate-4-semialdehyde hydro-lyase (adding pyruvate and cyclizing) (EC 4.2.1.52), no gene assigned.
Subsystem: L-lysine biosynthesis I